PlantCoreMetabolism v1.3.0 (cropsinsilico/tissue-specific-FBA-models): NAD/NADH phosphorylation and dephosphorylation
Organism: an organism or community that the file does not name
4 reactions.

1. NADH-DEHYDROG-A-RXN:NADH dehydrogenase (ubiquinone), EC 1.6.5.3
   UBIQUINONE [mitochondrion innermembrane interacting with cristal space] + NADH [mitochondrion] + 5 H+ [mitochondrion] → 4 H+ [mitochondrial intermembrane space] + UBIQUINOL [mitochondrion innermembrane interacting with cristal space] + NAD [mitochondrion]

2. NADH-DEHYDROG-A-RXN:NADH dehydrogenase (ubiquinone), EC 1.6.5.3
   UBIQUINONE [mitochondrion innermembrane interacting with inter membrane space] + 5 H+ [mitochondrion] + NADH [mitochondrion] → 4 H+ [cytoplasm] + NAD [mitochondrion] + UBIQUINOL [mitochondrion innermembrane interacting with inter membrane space]

3. RXN-7703:NIL, EC 3.1.3.-
   0.3 H+ + H2O + NADP → 0.7 Pi + NAD + 0.3 aPi  (cytoplasm)

4. NADH-KINASE-RXN:NIL, EC 2.7.1.86
   0.35 aATP + 0.65 ATP + NADH → 0.85 H+ + NADPH + 0.5 aADP + 0.5 ADP  (cytoplasm)